One subsystem of Path2Models BMID000000142115, a genome-scale metabolic model of Pseudomonas stutzeri CCUG 29243: 17 reactions and 9 genes.
The model assigns no subsystems; reactions are grouped by the KEGG pathway of their KEGG reaction, so a group may be only a fragment of its pathway. Arrows are two-way because the pipeline did not curate directions.

reaction | equation | compartment | EC | gene rule | PMID
Pyridoxamine-5'-phosphate:oxygen oxidoreductase (deaminating) | H2O + pyridoxamine 5'-phosphate(1-) + dioxygen <=> NH4(+) + pyridoxal 5'-phosphate + hydrogen peroxide | intracellular | 1.4.3.5 | A458_08200 | -
Pyridoxamine:oxygen oxidoreductase (deaminating) | H2O + dioxygen + pyridoxaminium(1+) <=> NH4(+) + hydrogen peroxide + pyridoxal | intracellular | 1.4.3.5 | A458_08200 | -
ATP:pyridoxal 5'-phosphotransferase | H(+) + pyridoxal 5'-phosphate + ADP <=> ATP + pyridoxal | intracellular | 2.7.1.35 | A458_20205 | -
Pyridoxine:oxygen oxidoreductase (deaminating) | dioxygen + pyridoxine <=> hydrogen peroxide + pyridoxal | intracellular | 1.1.3.12, 1.4.3.5 | A458_08200 | -
Pyridoxine:NADP+ 4-oxidoreductase | H(+) + pyridoxal + NADPH <=> pyridoxine + NADP(+) | intracellular | 1.1.1.65 | A458_08200 | -
ATP:pyridoxine 5'-phosphotransferase | H(+) + pyridoxine 5'-phosphate(2-) + ADP <=> ATP + pyridoxine | intracellular | 2.7.1.-, 2.7.1.35 | A458_20205 | -
pyridoxine-5'-phosphate phosphohydrolase | H2O + pyridoxine 5'-phosphate(2-) <=> pyridoxine + phosphate | intracellular | 3.1.3.74 | A458_20205 | -
pyridoxal-5'-phosphate phosphohydrolase | pyridoxal + phosphate <=> pyridoxal 5'-phosphate + H2O | intracellular | 3.1.3.74 | A458_20205 | -
Pyridoxine 5-phosphate:oxygen oxidoreductase | dioxygen + pyridoxine 5'-phosphate(2-) <=> pyridoxal 5'-phosphate + hydrogen peroxide | intracellular | 1.4.3.5 | A458_08200 | -
ATP:pyridoxal 5'-phosphotransferase | H(+) + pyridoxamine 5'-phosphate(1-) + ADP <=> ATP + pyridoxaminium(1+) | intracellular | 2.7.1.35 | A458_20205 | -
pyridoxamine-5'-phosphate phosphohydrolase | H2O + pyridoxamine 5'-phosphate(1-) <=> pyridoxaminium(1+) + phosphate | intracellular | 3.1.3.74 | A458_20205 | -
pyridoxine 5'-phosphate synthase | H(+) + 2 H2O + pyridoxine 5'-phosphate(2-) + phosphate <=> 3-ammonio-2-oxopropyl phosphate(1-) + 1-deoxy-D-xylulose 5-phosphate(2-) | intracellular | 2.6.99.2 | A458_05805 | -
O-Phospho-4-hydroxy-L-threonine phospho-lyase (adding water) | H2O + 4-(phosphonooxy)-L-threonine <=> 4-hydroxy-L-threonine + phosphate | intracellular | 4.2.3.1 | A458_15755 | -
NAD-dependent threonine 4-phosphate dehydrogenase | 2 H(+) + NADH(2-) + (2S)-2-amino-3-oxo-4-(phosphonatooxy)butanoate <=> 4-(phosphonooxy)-L-threonine + NAD(+) | intracellular | 1.1.1.262 | A458_18380 | -
4-phospho-D-erythronate:NAD+ 2-oxidoreductase | H(+) + NADH(2-) + (R)-3-hydroxy-2-oxo-4-(phosphonatoooxy)butanoate <=> 4-O-phosphonato-D-erythronate(3-) + NAD(+) | intracellular | 1.1.1.290 | A458_11740 | -
D-erythrose 4-phosphate:NAD+ oxidoreductase | H2O + D-erythrose 4-phosphate(2-) + NAD(+) <=> 2 H(+) + NADH(2-) + 4-O-phosphonato-D-erythronate(3-) | intracellular | 1.2.1.72 | A458_01700 | -
O-Phospho-4-hydroxy-L-threonine:2-oxoglutarate aminotransferase | 2-oxoglutarate + 4-(phosphonooxy)-L-threonine <=> (R)-3-hydroxy-2-oxo-4-(phosphonatoooxy)butanoate + L-glutamate | intracellular | 2.6.1.52 | A458_10420 or A458_12410 | -

Genes: A458_08200, A458_20205, A458_15755, A458_18380, A458_10420, A458_12410, A458_11740, A458_01700, A458_05805

Subsystem: Vitamin B6 metabolism